A KEGG organism pathway
Organism: Klebsiella pneumoniae 34618 (Prokaryotes > Bacteria > Enterobacteria > Klebsiella)
The steps and any description are KEGG's general ones. This genome's genes are matched to them by orthology.

[Reactions]
- L-Leucine <=> 4-Methyl-2-oxopentanoate. L-Leucine + 2-Oxoglutarate <=> 4-Methyl-2-oxopentanoate + L-Glutamate (R01090, EC 2.6.1.42). Catalysed by branched-chain amino acid aminotransferase: LI86_25935.
- Enzyme N6-(dihydrolipoyl)lysine => Enzyme N6-(lipoyl)lysine. Enzyme N6-(dihydrolipoyl)lysine + NAD+ <=> Enzyme N6-(lipoyl)lysine + NADH + H+ (R07618, EC 1.8.1.4). Catalysed by dihydrolipoyl dehydrogenase: LI86_22130, LI86_21335.
- 2-Methylbut-2-enoyl-CoA => (2S,3S)-3-Hydroxy-2-methylbutanoyl-CoA. (2S,3S)-3-Hydroxy-2-methylbutanoyl-CoA <=> 2-Methylbut-2-enoyl-CoA + H2O (R04204, EC 4.2.1.17). Catalysed by enoyl-CoA hydratase: LI86_14255; 3-hydroxyacyl-CoA dehydrogenase / enoyl-CoA hydratase / 3-hydroxybutyryl-CoA epimerase: fadJ (LI86_07450); 3-hydroxyacyl-CoA dehydrogenase / enoyl-CoA hydratase / 3-hydroxybutyryl-CoA epimerase / enoyl-CoA isomerase: fadB (LI86_25560).
- (2S,3S)-3-Hydroxy-2-methylbutanoyl-CoA <=> 2-Methylacetoacetyl-CoA. (2S,3S)-3-Hydroxy-2-methylbutanoyl-CoA + NAD+ <=> 2-Methylacetoacetyl-CoA + NADH + H+ (R04203, EC 1.1.1.35). Catalysed by 3-hydroxyacyl-CoA dehydrogenase / enoyl-CoA hydratase / 3-hydroxybutyryl-CoA epimerase: fadJ; 3-hydroxyacyl-CoA dehydrogenase / enoyl-CoA hydratase / 3-hydroxybutyryl-CoA epimerase / enoyl-CoA isomerase: fadB.
- 2-Methylacetoacetyl-CoA => Propanoyl-CoA + Acetyl-CoA. Propanoyl-CoA + Acetyl-CoA <=> CoA + 2-Methylacetoacetyl-CoA (R00927, EC 2.3.1.16). Catalysed by acetyl-CoA acyltransferase: fadA (LI86_25565), fadI (LI86_07445).
- Acetyl-CoA <=> Acetoacetyl-CoA. 2 Acetyl-CoA <=> CoA + Acetoacetyl-CoA (R00238, EC 2.3.1.16, 2.3.1.9). Catalysed by acetyl-CoA C-acetyltransferase: LI86_04775, LI86_13015, LI86_11100; acetyl-CoA acyltransferase: fadA, fadI.
- 2-Methylprop-2-enoyl-CoA => (S)-3-Hydroxyisobutyryl-CoA. 2-Methylprop-2-enoyl-CoA + H2O <=> (S)-3-Hydroxyisobutyryl-CoA (R04224, EC 4.2.1.17). Catalysed by enoyl-CoA hydratase: LI86_14255; 3-hydroxyacyl-CoA dehydrogenase / enoyl-CoA hydratase / 3-hydroxybutyryl-CoA epimerase: fadJ; 3-hydroxyacyl-CoA dehydrogenase / enoyl-CoA hydratase / 3-hydroxybutyryl-CoA epimerase / enoyl-CoA isomerase: fadB.
- (S)-3-Hydroxyisobutyrate <=> (S)-Methylmalonate semialdehyde. (S)-3-Hydroxyisobutyrate + NAD+ <=> (S)-Methylmalonate semialdehyde + NADH + H+ (R05066, EC 1.1.1.31). Catalysed by 3-hydroxyisobutyrate dehydrogenase: LI86_13045.
- 3-Methylcrotonyl-CoA <=> 3-Hydroxyisovaleryl-CoA. 3-Hydroxyisovaleryl-CoA <=> 3-Methylcrotonyl-CoA + H2O (R04137, EC 4.2.1.17). Catalysed by enoyl-CoA hydratase: LI86_14255; 3-hydroxyacyl-CoA dehydrogenase / enoyl-CoA hydratase / 3-hydroxybutyryl-CoA epimerase: fadJ; 3-hydroxyacyl-CoA dehydrogenase / enoyl-CoA hydratase / 3-hydroxybutyryl-CoA epimerase / enoyl-CoA isomerase: fadB.
- Acetoacetate <=> Acetoacetyl-CoA. Succinyl-CoA + Acetoacetate <=> Succinate + Acetoacetyl-CoA (R00410, EC 2.8.3.5). Catalysed by 3-oxoacid CoA-transferase subunit A: LI86_11110; 3-oxoacid CoA-transferase subunit B: LI86_11105.
- L-Valine <=> 3-Methyl-2-oxobutanoic acid. L-Valine + 2-Oxoglutarate <=> 3-Methyl-2-oxobutanoic acid + L-Glutamate (R01214, EC 2.6.1.42). Catalysed by branched-chain amino acid aminotransferase: LI86_25935.
- 2-Methyl-3-oxopropanoate => Propanoyl-CoA. 2-Methyl-3-oxopropanoate + CoA + NAD+ <=> Propanoyl-CoA + CO2 + NADH + H+ (R00922, EC 1.2.1.27). Catalysed by malonate-semialdehyde dehydrogenase (acetylating) / methylmalonate-semialdehyde dehydrogenase: LI86_23755.
- L-Isoleucine <=> (S)-3-Methyl-2-oxopentanoic acid. L-Isoleucine + 2-Oxoglutarate <=> (S)-3-Methyl-2-oxopentanoic acid + L-Glutamate (R02199, EC 2.6.1.42). Catalysed by branched-chain amino acid aminotransferase: LI86_25935.
- L-3-Aminoisobutanoate <=> (S)-Methylmalonate semialdehyde. L-3-Aminoisobutanoate + 2-Oxoglutarate <=> (S)-Methylmalonate semialdehyde + L-Glutamate (R04188, EC 2.6.1.22). Catalysed by 4-aminobutyrate aminotransferase / (S)-3-amino-2-methylpropionate transaminase / 5-aminovalerate transaminase: LI86_21405.

The pathway described above: Valine, leucine and isoleucine degradation - Klebsiella pneumoniae 34618
KEGG pathway kpnu00280
Class: Metabolism > Amino acid metabolism
